One subsystem of AGORA2 Streptococcus agalactiae GB00933, a genome-scale metabolic model of Streptococcus agalactiae GB00933, version 2.01: 11 reactions and 11 genes.

reaction | equation | compartment | EC | gene rule | PMID
acetyl-CoA C-acyltransferase (butanoyl-CoA) (r) | Acetyl-CoA + Butanoyl-CoA <-> 3-Oxohexanoyl-CoA + CoA | cytosol | 2.3.1.16 | SAG0364_RS111665 or (WP_000796097.1 or SAG0364_RS111665) | -
acetyl-CoA C-acyltransferase (hexanoyl-CoA) (r) | Acetyl-CoA + Hexanoyl-CoA (n-C6:0CoA) <-> 3-Oxooctanoyl-CoA + CoA | cytosol | 2.3.1.16 | SAG0364_RS111665 | -
acetyl-CoA C-acyltransferase (octanoyl-CoA) (r) | Acetyl-CoA + Octanoyl-CoA (n-C8:0CoA) <-> 3-Oxodecanoyl-CoA + CoA | cytosol | 2.3.1.16 | SAG0364_RS111665 | -
acetyl-CoA C-acyltransferase (decanoyl-CoA) (r) | Acetyl-CoA + Decanoyl-CoA (n-C10:0CoA) <-> 3-Oxododecanoyl-CoA + CoA | cytosol | 2.3.1.16 | SAG0364_RS111665 | -
acetyl-CoA C-acyltransferase (dodecanoyl-CoA) (r) | Acetyl-CoA + Dodecanoyl-CoA (n-C12:0CoA) <-> 3-Oxotetradecanoyl-CoA + CoA | cytosol | 2.3.1.16 | SAG0364_RS111665 | -
acetyl-CoA C-acyltransferase (tetradecanoyl-CoA) (r) | Acetyl-CoA + Tetradecanoyl-CoA (n-C14:0CoA) <-> 3-oxopalmitoyl-CoA(4-) + CoA | cytosol | 2.3.1.16 | SAG0364_RS111665 | -
Acetyl Coenzyme A Acp Transacylase | acyl carrier protein + Acetyl-CoA <-> Acetyl-ACP + CoA | cytosol | 2.3.1.38 | (SAG0364_RS110840 or SAG0364_RS117495) and SAG0364_RS117520 | -
(3S)-3-Hydroxyacyl-CoA:NAD+ oxidoreductase | (S)-3-Hydroxyacyl-CoA + NAD+ <-> 3-Oxoacyl-CoA + H+ + NADH | cytosol | - | SAG0364_RS117895 | -
(S)-3-Hydroxybutanoyl-CoA:NADP+ oxidoreductase | 3-Hydroxybutanoyl-CoA + NADP+ <-> Acetoacetyl-CoA + 2 H+ + NADPH | cytosol | - | SAG0364_RS117895 or WP_000153119.1 | -
Malonyl Coenzyme A-Acp Transacylase | acyl carrier protein + Malonyl-CoA <-> CoA + Malonyl-[acyl-carrier protein] | cytosol | 2.3.1.85 | SAG0364_RS117505 or WP_001044784.1 | -
Palmitoyl-CoA:retinol O-acyltransferase | O2 + Palmitoyl-CoA (n-C16:0CoA) + All-trans-Retinol -> Retinyl Palmitate + CoA + H2O | cytosol | - | WP_032456148.1 or SAG0364_RS116750 | -

Genes: SAG0364_RS111665, WP_000796097.1, SAG0364_RS110840, SAG0364_RS117495, SAG0364_RS117520, SAG0364_RS117895, WP_000153119.1, SAG0364_RS117505, WP_001044784.1, WP_032456148.1, SAG0364_RS116750

Subsystem: Fatty acid oxidation